A KEGG organism pathway
Organism: Yersinia aleksiciae (Prokaryotes > Bacteria > Enterobacteria > Yersinia) (part 2 of 2)
The steps and any description are KEGG's general ones. This genome's genes are matched to them by orthology.

## Reaction sequence 15
4. Adenosyl cobinamide => Adenosyl cobinamide phosphate. Adenosyl cobinamide + ATP <=> Adenosyl cobinamide phosphate + ADP (R05221, EC 2.7.1.156). Catalysed by adenosylcobinamide kinase / adenosylcobinamide-phosphate guanylyltransferase: cobU (ACZ76_01555). Alternatively: Adenosyl cobinamide + GTP <=> Adenosyl cobinamide phosphate + GDP (R06558, EC 2.7.1.156). Catalysed by adenosylcobinamide kinase / adenosylcobinamide-phosphate guanylyltransferase: cobU.
Alternative to steps 3-4: Adenosyl cobyrinate hexaamide => Adenosyl cobinamide phosphate. Adenosyl cobyrinate hexaamide + D-1-Aminopropan-2-ol O-phosphate + ATP <=> Adenosyl cobinamide phosphate + ADP + Orthophosphate (R06529, EC 6.3.1.10). Catalysed by adenosylcobinamide-phosphate synthase: ACZ76_01635.
5. Adenosyl cobinamide phosphate => Adenosine-GDP-cobinamide. Adenosyl cobinamide phosphate + GTP <=> Adenosine-GDP-cobinamide + Diphosphate (R05222, EC 2.7.7.62). Catalysed by adenosylcobinamide kinase / adenosylcobinamide-phosphate guanylyltransferase: cobU.
6. New starting compound: Dimethylbenzimidazole => N1-(5-Phospho-alpha-D-ribosyl)-5,6-dimethylbenzimidazole. Nicotinate D-ribonucleotide + Dimethylbenzimidazole <=> Nicotinate + N1-(5-Phospho-alpha-D-ribosyl)-5,6-dimethylbenzimidazole + H+ (R04148, EC 2.4.2.21). Catalysed by nicotinate-nucleotide--dimethylbenzimidazole phosphoribosyltransferase: cobT (ACZ76_01540).
7. N1-(5-Phospho-alpha-D-ribosyl)-5,6-dimethylbenzimidazole => alpha-Ribazole. N1-(5-Phospho-alpha-D-ribosyl)-5,6-dimethylbenzimidazole + H2O <=> alpha-Ribazole + Orthophosphate (R04594, EC 3.1.3.73). Catalysed by alpha-ribazole phosphatase: ACZ76_01545.
8. Adenosine-GDP-cobinamide + alpha-Ribazole => Cobamide coenzyme. Cobamide coenzyme + GMP <=> Adenosine-GDP-cobinamide + alpha-Ribazole (R05223, EC 2.7.8.26). Catalysed by adenosylcobinamide-GDP ribazoletransferase: cobS (ACZ76_01550).

## Reaction sequence 16 (genes listed for only part of it)
1. Chorismate <=> Isochorismate (R01717, EC 5.4.4.2). Catalysed by menaquinone-specific isochorismate synthase: ACZ76_15630.
2. Isochorismate => 2-Succinyl-5-enolpyruvyl-6-hydroxy-3-cyclohexene-1-carboxylate. Isochorismate + 2-Oxoglutarate <=> 2-Succinyl-5-enolpyruvyl-6-hydroxy-3-cyclohexene-1-carboxylate + CO2 (R08165, EC 2.2.1.9). Catalysed by 2-succinyl-5-enolpyruvyl-6-hydroxy-3-cyclohexene-1-carboxylate synthase: ACZ76_15635.
3. 2-Succinyl-5-enolpyruvyl-6-hydroxy-3-cyclohexene-1-carboxylate => (1R,6R)-6-Hydroxy-2-succinylcyclohexa-2,4-diene-1-carboxylate. 2-Succinyl-5-enolpyruvyl-6-hydroxy-3-cyclohexene-1-carboxylate <=> (1R,6R)-6-Hydroxy-2-succinylcyclohexa-2,4-diene-1-carboxylate + Pyruvate (R08166, EC 4.2.99.20). Catalysed by 2-succinyl-6-hydroxy-2,4-cyclohexadiene-1-carboxylate synthase: ACZ76_15640.
4. (1R,6R)-6-Hydroxy-2-succinylcyclohexa-2,4-diene-1-carboxylate => 2-Succinylbenzoate. 2-Succinylbenzoate + H2O <=> (1R,6R)-6-Hydroxy-2-succinylcyclohexa-2,4-diene-1-carboxylate (R04031, EC 4.2.1.113). Catalysed by o-succinylbenzoate synthase: ACZ76_15650.
5. 2-Succinylbenzoate => 2-Succinylbenzoyl-CoA. ATP + 2-Succinylbenzoate + CoA <=> AMP + Diphosphate + 2-Succinylbenzoyl-CoA (R04030, EC 6.2.1.26). Catalysed by o-succinylbenzoate---CoA ligase: ACZ76_15655.
6. 2-Succinylbenzoyl-CoA => 1,4-Dihydroxy-2-naphthoyl-CoA. 2-Succinylbenzoyl-CoA <=> 1,4-Dihydroxy-2-naphthoyl-CoA + H2O (R07263, EC 4.1.3.36). Catalysed by naphthoate synthase: ACZ76_15645.
7. 1,4-Dihydroxy-2-naphthoyl-CoA => 1,4-Dihydroxy-2-naphthoate. Reaction R07262. No gene is listed for this step.
8. 1,4-Dihydroxy-2-naphthoate + all-trans-Polyprenyl diphosphate => Demethylmenaquinol. all-trans-Polyprenyl diphosphate + 1,4-Dihydroxy-2-naphthoate <=> Demethylmenaquinol + Diphosphate + CO2 (R10757, EC 2.5.1.74). Catalysed by 1,4-dihydroxy-2-naphthoate polyprenyltransferase: ACZ76_09710.
9. Demethylmenaquinol => Menaquinol. Demethylmenaquinol + S-Adenosyl-L-methionine <=> Menaquinol + S-Adenosyl-L-homocysteine (R09736, EC 2.1.1.163). Catalysed by demethylmenaquinone methyltransferase / 2-methoxy-6-polyprenyl-1,4-benzoquinol methylase: ubiE.

## Reaction sequence 17 (genes listed for only part of it)
1. Malonyl-[acyl-carrier protein] => Malonyl-[acp] methyl ester. S-Adenosyl-L-methionine + Malonyl-[acyl-carrier protein] <=> S-Adenosyl-L-homocysteine + Malonyl-[acp] methyl ester (R09543, EC 2.1.1.197). Catalysed by malonyl-CoA O-methyltransferase: ACZ76_02550.
2. Malonyl-[acp] methyl ester => 3-Ketoglutaryl-[acp] methyl ester. Malonyl-[acp] methyl ester + Malonyl-[acyl-carrier protein] <=> 3-Ketoglutaryl-[acp] methyl ester + CO2 + Acyl-carrier protein (R10115, EC 2.3.1.179, 2.3.1.41). Catalysed by 3-oxoacyl-[acyl-carrier-protein] synthase I: ACZ76_02725; 3-oxoacyl-[acyl-carrier-protein] synthase II: ACZ76_13100, ACZ76_16680, ACZ76_17055.
3. 3-Ketoglutaryl-[acp] methyl ester => 3-Hydroxyglutaryl-[acp] methyl ester. 3-Ketoglutaryl-[acp] methyl ester + NADPH + H+ <=> 3-Hydroxyglutaryl-[acp] methyl ester + NADP+ (R10116, EC 1.1.1.100). Catalysed by 3-oxoacyl-[acyl-carrier protein] reductase: ACZ76_13115, fabG (ACZ76_17045).
4. 3-Hydroxyglutaryl-[acp] methyl ester => Enoylglutaryl-[acp] methyl ester. 3-Hydroxyglutaryl-[acp] methyl ester <=> Enoylglutaryl-[acp] methyl ester + H2O (R10117, EC 4.2.1.59). Catalysed by 3-hydroxyacyl-[acyl-carrier-protein] dehydratase: ACZ76_04595.
5. Enoylglutaryl-[acp] methyl ester => Glutaryl-[acp] methyl ester. Reaction R10118. No gene is listed for this step.
6. Glutaryl-[acp] methyl ester => 3-Ketopimeloyl-[acp] methyl ester. Glutaryl-[acp] methyl ester + Malonyl-[acyl-carrier protein] <=> 3-Ketopimeloyl-[acp] methyl ester + CO2 + Acyl-carrier protein (R10119, EC 2.3.1.179, 2.3.1.41). Catalysed by 3-oxoacyl-[acyl-carrier-protein] synthase I: ACZ76_02725; 3-oxoacyl-[acyl-carrier-protein] synthase II: ACZ76_13100, ACZ76_16680, ACZ76_17055.
7. 3-Ketopimeloyl-[acp] methyl ester => 3-Hydroxypimeloyl-[acp] methyl ester. 3-Ketopimeloyl-[acp] methyl ester + NADPH + H+ <=> 3-Hydroxypimeloyl-[acp] methyl ester + NADP+ (R10120, EC 1.1.1.100). Catalysed by 3-oxoacyl-[acyl-carrier protein] reductase: ACZ76_13115, fabG.
8. 3-Hydroxypimeloyl-[acp] methyl ester => Enoylpimeloyl-[acp] methyl ester. 3-Hydroxypimeloyl-[acp] methyl ester <=> Enoylpimeloyl-[acp] methyl ester + H2O (R10121, EC 4.2.1.59). Catalysed by 3-hydroxyacyl-[acyl-carrier-protein] dehydratase: ACZ76_04595.
9. Enoylpimeloyl-[acp] methyl ester => Pimeloyl-[acyl-carrier protein] methyl ester. Reaction R10122. No gene is listed for this step.
10. Pimeloyl-[acyl-carrier protein] methyl ester => Pimeloyl-[acyl-carrier protein]. Pimeloyl-[acyl-carrier protein] methyl ester + H2O <=> Pimeloyl-[acyl-carrier protein] + Methanol (R09725, EC 3.1.1.85). Catalysed by pimeloyl-[acyl-carrier protein] methyl ester esterase: ACZ76_08160.

## Reaction sequence 18 (genes listed for only part of it)
1. Uroporphyrinogen III => Precorrin 2. Reaction R03194 (cysG, ACZ76_12905, ACZ76_01755, ACZ76_10150), as in step 1 of reaction sequence 13.
2. Precorrin 2 => Precorrin 3A. S-Adenosyl-L-methionine + Precorrin 2 <=> S-Adenosyl-L-homocysteine + Precorrin 3A + H+ (R03948, EC 2.1.1.130). Catalysed by precorrin-2/cobalt-factor-2 C20-methyltransferase: ACZ76_01585.
3. Precorrin 3A => Precorrin 3B. Reaction R05217. No gene is listed for this step.
4. Precorrin 3B => Precorrin 4. S-Adenosyl-L-methionine + Precorrin 3B <=> S-Adenosyl-L-homocysteine + Precorrin 4 (R05180, EC 2.1.1.131). Catalysed by precorrin-3B C17-methyltransferase / cobalt-factor III methyltransferase: cbiH.
5. Precorrin 4 => Precorrin 5. S-Adenosyl-L-methionine + Precorrin 4 <=> S-Adenosyl-L-homocysteine + Precorrin 5 (R05181, EC 2.1.1.133). Catalysed by precorrin-4/cobalt-precorrin-4 C11-methyltransferase: cbiF.
6. Precorrin 5 => Precorrin 6X. Reaction R05219. No gene is listed for this step.
7. Precorrin 6X => Precorrin 6Y. Precorrin 6Y + NADP+ <=> Precorrin 6X + NADPH + H+ (R05150, EC 1.3.1.54). Catalysed by precorrin-6A/cobalt-precorrin-6A reductase: ACZ76_01595.
8. Precorrin 6Y => Precorrin 8X. Reaction R05149. No gene is listed for this step.
9. Precorrin 8X <=> Hydrogenobyrinate (R05177, EC 5.4.99.61). Catalysed by precorrin-8X/cobalt-precorrin-8 methylmutase: cbiC.
10. Hydrogenobyrinate => Hydrogenobyrinate a,c diamide. Hydrogenobyrinate + 2 L-Glutamine + 2 ATP + 2 H2O <=> Hydrogenobyrinate a,c diamide + 2 Orthophosphate + 2 L-Glutamate + 2 ADP (R05224, EC 6.3.5.9). Catalysed by cobyrinic acid a,c-diamide synthase: ACZ76_01640.
11. Hydrogenobyrinate a,c diamide => Cob(II)yrinate a,c diamide. Reaction R05227. No gene is listed for this step.

## Reaction sequence 19 (genes listed for only part of it)
1. D-Erythrose 4-phosphate <=> 4-Phospho-D-erythronate. D-Erythrose 4-phosphate + NAD+ + H2O <=> 4-Phospho-D-erythronate + NADH + H+ (R01825, EC 1.2.1.72). Catalysed by D-erythrose 4-phosphate dehydrogenase: gapA (ACZ76_05210).
2. 4-Phospho-D-erythronate <=> 2-Oxo-3-hydroxy-4-phosphobutanoate. 4-Phospho-D-erythronate + NAD+ <=> 2-Oxo-3-hydroxy-4-phosphobutanoate + NADH + H+ (R04210, EC 1.1.1.290). Catalysed by erythronate-4-phosphate dehydrogenase: ACZ76_02665.
3. 2-Oxo-3-hydroxy-4-phosphobutanoate <=> O-Phospho-4-hydroxy-L-threonine. O-Phospho-4-hydroxy-L-threonine + 2-Oxoglutarate <=> 2-Oxo-3-hydroxy-4-phosphobutanoate + L-Glutamate (R05085, EC 2.6.1.52). Catalysed by phosphoserine aminotransferase: ACZ76_16505.
4. O-Phospho-4-hydroxy-L-threonine => 2-Amino-3-oxo-4-phosphonooxybutyrate. O-Phospho-4-hydroxy-L-threonine + NAD+ <=> 2-Amino-3-oxo-4-phosphonooxybutyrate + NADH + H+ (R05681, EC 1.1.1.262). Catalysed by 4-hydroxythreonine-4-phosphate dehydrogenase: pdxA (ACZ76_12295).
5. 2-Amino-3-oxo-4-phosphonooxybutyrate => 3-Amino-2-oxopropyl phosphate. 2-Amino-3-oxo-4-phosphonooxybutyrate <=> 3-Amino-2-oxopropyl phosphate + CO2 (R07406, EC 1.1.1.262). Catalysed by 4-hydroxythreonine-4-phosphate dehydrogenase: pdxA.
6. 3-Amino-2-oxopropyl phosphate => Pyridoxine phosphate. 3-Amino-2-oxopropyl phosphate + 1-Deoxy-D-xylulose 5-phosphate <=> Pyridoxine phosphate + Orthophosphate + 2 H2O (R05838, EC 2.6.99.2). Catalysed by pyridoxine 5-phosphate synthase: ACZ76_03975.
7. Pyridoxine phosphate => Pyridoxal phosphate. Reaction R00278. No gene is listed for this step.

## Reaction sequence 20 (genes listed for only part of it)
1. L-Glutamine => Carbamoyl phosphate. 2 ATP + L-Glutamine + HCO3- + H2O <=> 2 ADP + Orthophosphate + L-Glutamate + Carbamoyl phosphate (R00575, EC 6.3.5.5). Catalysed by carbamoyl-phosphate synthase large subunit: carB (ACZ76_12255); carbamoyl-phosphate synthase small subunit: ACZ76_12250.
2. Carbamoyl phosphate => N-Carbamoyl-L-aspartate. Carbamoyl phosphate + L-Aspartate <=> Orthophosphate + N-Carbamoyl-L-aspartate (R01397, EC 2.1.3.2). Catalysed by aspartate carbamoyltransferase catalytic subunit: ACZ76_06700; aspartate carbamoyltransferase regulatory subunit: ACZ76_06705.
3. N-Carbamoyl-L-aspartate => (S)-Dihydroorotate. (S)-Dihydroorotate + H2O <=> N-Carbamoyl-L-aspartate (R01993, EC 3.5.2.3). Catalysed by dihydroorotase: ACZ76_06775, ACZ76_16995.
4. (S)-Dihydroorotate => Orotate. (S)-Dihydroorotate + Quinone <=> Orotate + Hydroquinone (R01868, EC 1.3.5.2). Catalysed by dihydroorotate dehydrogenase: ACZ76_16640.
5. Orotate + 5-Phospho-alpha-D-ribose 1-diphosphate => Orotidine 5'-phosphate. Orotidine 5'-phosphate + Diphosphate <=> Orotate + 5-Phospho-alpha-D-ribose 1-diphosphate (R01870, EC 2.4.2.10). Catalysed by orotate phosphoribosyltransferase: pyrE (ACZ76_08495).
6. Orotidine 5'-phosphate => UMP. Reaction R00965. No gene is listed for this step.

## Reaction sequence 21 (genes listed for only part of it)
1. Tetrahydrofolate => 5,10-Methylenetetrahydrofolate. 5,10-Methylenetetrahydrofolate + Glycine + H2O <=> Tetrahydrofolate + L-Serine (R00945, EC 2.1.2.1). Catalysed by glycine hydroxymethyltransferase: ACZ76_03865.
2. 5,10-Methylenetetrahydrofolate <=> 5,10-Methenyltetrahydrofolate. 5,10-Methylenetetrahydrofolate + NADP+ <=> 5,10-Methenyltetrahydrofolate + NADPH (R01220, EC 1.5.1.5). Catalysed by methylenetetrahydrofolate dehydrogenase (NADP+) / methenyltetrahydrofolate cyclohydrolase: ACZ76_14405.
3. 5,10-Methenyltetrahydrofolate <=> 10-Formyltetrahydrofolate. 5,10-Methenyltetrahydrofolate + H2O <=> 10-Formyltetrahydrofolate + H+ (R01655, EC 3.5.4.9). Catalysed by methylenetetrahydrofolate dehydrogenase (NADP+) / methenyltetrahydrofolate cyclohydrolase: ACZ76_14405.
4. 10-Formyltetrahydrofolate => Tetrahydrofolate. Reaction R00943. No gene is listed for this step.

## Further reactions
2,5-Diamino-6-(5-phospho-D-ribosylamino)pyrimidin-4(3H)-one => 5-Amino-6-(5'-phosphoribosylamino)uracil. 2,5-Diamino-6-(5-phospho-D-ribosylamino)pyrimidin-4(3H)-one + H2O <=> 5-Amino-6-(5'-phosphoribosylamino)uracil + Ammonia (R03459, EC 3.5.4.26). Catalysed by diaminohydroxyphosphoribosylaminopyrimidine deaminase / 5-amino-6-(5-phosphoribosylamino)uracil reductase: ribD (ACZ76_13890).
5-Amino-6-(5'-phosphoribosylamino)uracil => 5-Amino-6-(5'-phospho-D-ribitylamino)uracil. 5-Amino-6-(5'-phospho-D-ribitylamino)uracil + NADP+ <=> 5-Amino-6-(5'-phosphoribosylamino)uracil + NADPH + H+ (R03458, EC 1.1.1.193). Catalysed by diaminohydroxyphosphoribosylaminopyrimidine deaminase / 5-amino-6-(5-phosphoribosylamino)uracil reductase: ribD.
5-Amino-6-(5'-phospho-D-ribitylamino)uracil => 5-Amino-6-(1-D-ribitylamino)uracil. 5-Amino-6-(5'-phospho-D-ribitylamino)uracil + H2O <=> 5-Amino-6-(1-D-ribitylamino)uracil + Orthophosphate (R07280, EC 3.1.3.104). Catalysed by FMN hydrolase / 5-amino-6-(5-phospho-D-ribitylamino)uracil phosphatase: ACZ76_17460; FMN hydrolase / 5-amino-6-(5-phospho-D-ribitylamino)uracil phosphatase: ACZ76_10195.
D-Ribulose 5-phosphate => L-3,4-Dihydroxybutan-2-one 4-phosphate. D-Ribulose 5-phosphate <=> L-3,4-Dihydroxybutan-2-one 4-phosphate + Formate (R07281, EC 4.1.99.12). Catalysed by 3,4-dihydroxy 2-butanone 4-phosphate synthase: ribB (ACZ76_06245).
5-Amino-6-(1-D-ribitylamino)uracil + L-3,4-Dihydroxybutan-2-one 4-phosphate => 6,7-Dimethyl-8-(D-ribityl)lumazine. 5-Amino-6-(1-D-ribitylamino)uracil + L-3,4-Dihydroxybutan-2-one 4-phosphate <=> 6,7-Dimethyl-8-(D-ribityl)lumazine + 2 H2O + Orthophosphate (R04457, EC 2.5.1.78). Catalysed by 6,7-dimethyl-8-ribityllumazine synthase: ribH (ACZ76_13895).
Riboflavin => FMN. ATP + Riboflavin <=> ADP + FMN (R00549, EC 2.7.1.26). Catalysed by riboflavin kinase / FMN adenylyltransferase: ACZ76_12220.
FMN => FAD. ATP + FMN <=> Diphosphate + FAD (R00161, EC 2.7.7.2). Catalysed by riboflavin kinase / FMN adenylyltransferase: ACZ76_12220.
Coproporphyrin III => Fe-coproporphyrin III. Fe-coproporphyrin III + 2 H+ <=> Coproporphyrin III + Fe2+ (R11329, EC 4.99.1.9). Catalysed by protoporphyrin/coproporphyrin ferrochelatase: ACZ76_14225.
Sirohydrochlorin => Siroheme. Siroheme + 2 H+ <=> Fe2+ + Sirohydrochlorin (R02864, EC 4.99.1.4). Catalysed by uroporphyrin-III C-methyltransferase / precorrin-2 dehydrogenase / sirohydrochlorin ferrochelatase: cysG, ACZ76_12905.
7,8-Dihydroneopterin => 6-(Hydroxymethyl)-7,8-dihydropterin. 7,8-Dihydroneopterin <=> Glycolaldehyde + 6-(Hydroxymethyl)-7,8-dihydropterin (R03504, EC 4.1.2.25). Catalysed by 7,8-dihydroneopterin aldolase/epimerase/oxygenase: folB (ACZ76_06290).
6-(Hydroxymethyl)-7,8-dihydropterin => Dihydropteroate. 6-(Hydroxymethyl)-7,8-dihydropterin + 4-Aminobenzoate <=> Dihydropteroate + H2O (R03066, EC 2.5.1.15). Catalysed by dihydropteroate synthase: folP (ACZ76_11440).
6-Hydroxymethyl-7,8-dihydropterin diphosphate => Dihydropteroate. 6-Hydroxymethyl-7,8-dihydropterin diphosphate + 4-Aminobenzoate <=> Diphosphate + Dihydropteroate (R03067, EC 2.5.1.15). Catalysed by dihydropteroate synthase: folP.
Dihydropteroate => Dihydrofolate. ATP + Dihydropteroate + L-Glutamate <=> ADP + Orthophosphate + Dihydrofolate (R02237, EC 6.3.2.12, 6.3.2.17). Catalysed by dihydrofolate synthase / folylpolyglutamate synthase: ACZ76_02640.
Dihydrofolate <=> Tetrahydrofolate. Tetrahydrofolate + NAD+ <=> Dihydrofolate + NADH + H+ (R00936, EC 1.5.1.3). Catalysed by dihydrofolate reductase: folA (ACZ76_12275).
Dihydrofolate <=> Tetrahydrofolate. Tetrahydrofolate + NADP+ <=> Dihydrofolate + NADPH + H+ (R00939, EC 1.5.1.3). Catalysed by dihydrofolate reductase: folA.
D-Glucose 1-phosphate => UDP-glucose. UTP + D-Glucose 1-phosphate <=> Diphosphate + UDP-glucose (R00289, EC 2.7.7.9). Catalysed by UTP--glucose-1-phosphate uridylyltransferase: ACZ76_01880, ACZ76_01885.
UDP-glucose => UDP-glucuronate. UDP-glucose + H2O + 2 NAD+ <=> UDP-glucuronate + 2 NADH + 2 H+ (R00286, EC 1.1.1.22). Catalysed by UDPglucose 6-dehydrogenase: ACZ76_11320.
8-Amino-7-(carboxyamino)nonanoate => Dethiobiotin. 8-Amino-7-(carboxyamino)nonanoate + ATP <=> Dethiobiotin + ADP + Orthophosphate (R12934, EC 6.3.3.3). Catalysed by dethiobiotin synthetase: ACZ76_02545.
Chorismate => 4-Amino-4-deoxychorismate. Chorismate + L-Glutamine <=> 4-Amino-4-deoxychorismate + L-Glutamate (R01716, EC 2.6.1.85). Catalysed by para-aminobenzoate synthetase component II: ACZ76_07930; para-aminobenzoate synthetase component I: pabB (ACZ76_00250).
4-Amino-4-deoxychorismate => 4-Aminobenzoate. 4-Amino-4-deoxychorismate <=> 4-Aminobenzoate + Pyruvate (R05553, EC 4.1.3.38). Catalysed by 4-amino-4-deoxychorismate lyase: ACZ76_17060.
Phylloquinone => Phylloquinol. Phylloquinone + NADH + H+ <=> Phylloquinol + NAD+ (R03816, EC 1.6.5.2). Catalysed by NAD(P)H dehydrogenase (quinone): ACZ76_00845; NAD(P)H dehydrogenase (quinone): ACZ76_00435.
Heme => Heme O. Heme + H2O + trans,trans-Farnesyl diphosphate <=> Heme O + Diphosphate (R07411, EC 2.5.1.141). Catalysed by heme o synthase: ACZ76_13955.
GTP => 7,8-Dihydroneopterin 3'-triphosphate. GTP + H2O <=> 7,8-Dihydroneopterin 3'-triphosphate + Formate (R00424, EC 3.5.4.16). Catalysed by GTP cyclohydrolase IA: folE (ACZ76_02120).
7,8-Dihydroneopterin 3'-triphosphate => 6-Pyruvoyltetrahydropterin. 7,8-Dihydroneopterin 3'-triphosphate <=> 6-Pyruvoyltetrahydropterin + Triphosphate (R04286, EC 4.2.3.12). Catalysed by 6-pyruvoyltetrahydropterin/6-carboxytetrahydropterin synthase: ACZ76_12870.
4-Methyl-5-(2-phosphooxyethyl)thiazole + 4-Amino-5-hydroxymethyl-2-methylpyrimidine diphosphate => Thiamin monophosphate. 4-Amino-5-hydroxymethyl-2-methylpyrimidine diphosphate + 4-Methyl-5-(2-phosphooxyethyl)thiazole <=> Diphosphate + Thiamin monophosphate (R03223, EC 2.5.1.3). Catalysed by thiamine-phosphate pyrophosphorylase: ACZ76_07435.
Menaquinone => Menaquinol. Menaquinone + H+ + NADH <=> Menaquinol + NAD+ (R02964, EC 1.6.5.2). Catalysed by NAD(P)H dehydrogenase (quinone): ACZ76_00845; NAD(P)H dehydrogenase (quinone): ACZ76_00435.
NAD+ => NADP+. ATP + NAD+ <=> ADP + NADP+ (R00104, EC 2.7.1.23). Catalysed by NAD+ kinase: ppnK (ACZ76_04060).
Dihydrofolate <=> Folate. Dihydrofolate + NAD+ <=> Folate + NADH + H+ (R02235, EC 1.5.1.3). Catalysed by dihydrofolate reductase: folA.
Folate => Tetrahydrofolate. Tetrahydrofolate + 2 NAD+ <=> Folate + 2 NADH + 2 H+ (R00937, EC 1.5.1.3). Catalysed by dihydrofolate reductase: folA.
Tetrahydrofolate <=> THF-L-glutamate. ATP + Tetrahydrofolate + L-Glutamate <=> ADP + Orthophosphate + THF-L-glutamate (R00942, EC 6.3.2.17). Catalysed by dihydrofolate synthase / folylpolyglutamate synthase: ACZ76_02640.
Folate => Tetrahydrofolate. Tetrahydrofolate + 2 NADP+ <=> Folate + 2 NADPH + 2 H+ (R00940, EC 1.5.1.3). Catalysed by dihydrofolate reductase: folA.
Dihydrofolate <=> Folate. Dihydrofolate + NADP+ <=> Folate + NADPH + H+ (R02236, EC 1.5.1.3). Catalysed by dihydrofolate reductase: folA.
UDP-glucuronate <=> UDP-D-galacturonate (R01385, EC 5.1.3.6). Catalysed by UDP-glucuronate 4-epimerase: ACZ76_11315.
4-Amino-5-hydroxymethyl-2-methylpyrimidine => 4-Amino-2-methyl-5-(phosphooxymethyl)pyrimidine. ATP + 4-Amino-5-hydroxymethyl-2-methylpyrimidine <=> ADP + 4-Amino-2-methyl-5-(phosphooxymethyl)pyrimidine (R03471, EC 2.7.1.49). Catalysed by hydroxymethylpyrimidine/phosphomethylpyrimidine kinase: ACZ76_03665.
Enzyme N6-(dihydrolipoyl)lysine <=> Enzyme N6-(lipoyl)lysine. Enzyme N6-(dihydrolipoyl)lysine + NAD+ <=> Enzyme N6-(lipoyl)lysine + NADH + H+ (R07618, EC 1.8.1.4). Catalysed by dihydrolipoyl dehydrogenase: ACZ76_09805, ACZ76_12605.
L-Methionine => S-Adenosyl-L-methionine. Orthophosphate + Diphosphate + S-Adenosyl-L-methionine <=> ATP + L-Methionine + H2O (R00177, EC 2.5.1.6). Catalysed by S-adenosylmethionine synthetase: ACZ76_05245.
Nicotinate => Nicotinate D-ribonucleotide. Nicotinate D-ribonucleotide + Diphosphate + ADP + Orthophosphate <=> Nicotinate + 5-Phospho-alpha-D-ribose 1-diphosphate + ATP + H2O + H+ (R01724, EC 6.3.4.21). Catalysed by nicotinate phosphoribosyltransferase: ACZ76_16630.
L-Cysteine => [Enzyme]-S-sulfanylcysteine. [Enzyme]-cysteine + L-Cysteine <=> [Enzyme]-S-sulfanylcysteine + L-Alanine (R07460, EC 2.8.1.7). Catalysed by cysteine desulfurase: ACZ76_03825.
7,8-Dihydrobiopterin => Tetrahydrobiopterin. Tetrahydrobiopterin + NADP+ <=> 7,8-Dihydrobiopterin + NADPH + H+ (R11765, EC 1.5.1.3). Catalysed by dihydrofolate reductase: folA.
THF-polyglutamate <=> THF-polyglutamate. ATP + THF-polyglutamate(n) + L-Glutamate <=> ADP + Orthophosphate + THF-polyglutamate(n+1) (R04241, EC 6.3.2.17). Catalysed by dihydrofolate synthase / folylpolyglutamate synthase: ACZ76_02640.

## Other genes on the map
ACZ76_12725: 2-amino-4-hydroxy-6-hydroxymethyldihydropteridine pyrophosphokinase [K00950; EC 2.7.6.3]
ACZ76_11545: SCP-2 sterol transfer family protein [K24843]

This pathway is Biosynthesis of cofactors - Yersinia aleksiciae.
KEGG pathway yak01240

## Modules complete in this genome
Thiamine biosynthesis, prokaryotes, AIR (+ DXP/tyrosine) => TMP/TPP (M00127)
Adenine ribonucleotide biosynthesis, IMP => ADP,ATP (M00049)
Pyrimidine ribonucleotide biosynthesis, UMP => UDP/UTP,CDP/CTP (M00052)
NAD biosynthesis, aspartate => quinolinate => NAD (M00115)
Ubiquinone biosynthesis, prokaryotes, chorismate (+ polyprenyl-PP) => ubiquinol (M00117)
Glutathione biosynthesis, glutamate => glutathione (M00118)
Pantothenate biosynthesis, valine/L-aspartate => pantothenate (M00119)
Coenzyme A biosynthesis, pantothenate => CoA (M00120)
Biotin biosynthesis, pimeloyl-ACP/CoA => biotin (M00123)
Lipoic acid biosynthesis, plants and bacteria, octanoyl-ACP => dihydrolipoyl-E2/H (M00881)
Molybdenum cofactor biosynthesis, GTP => molybdenum cofactor (M00880)
Ubiquinone biosynthesis, O2-independent, prokaryotes, chorismate (+ polyprenyl-PP) => ubiquinol (M00989)
